A KEGG organism pathway
Organism: Thiosulfativibrio zosterae (Prokaryotes > Bacteria > other Gammaproteobacteria > Thiosulfativibrio)
Projected from a reference pathway through KEGG orthologs, so not all of it need apply to this organism.

## Reactions
  Sulfite => Hydrogen sulfide. Hydrogen sulfide + 3 NADP+ + 3 H2O <=> Sulfite + 3 NADPH + 3 H+ (R00858, EC 1.8.1.2). Catalysed by sulfite reductase (NADPH) flavoprotein alpha-component: THMIRHAT_03150.
  Thiosulfate => Sulfate. Thiosulfate + 5 H2O + 8 Ferricytochrome c <=> 2 Sulfate + 8 Ferrocytochrome c + 10 H+ (R10151). Catalysed by L-cysteine S-thiosulfotransferase: soxA (THMIRHAT_06950); L-cysteine S-thiosulfotransferase: THMIRHAT_06980; S-sulfosulfanyl-L-cysteine sulfohydrolase: soxB (THMIRHAT_11840); sulfane dehydrogenase subunit SoxC: soxC (THMIRHAT_20860); sulfur-oxidizing protein SoxY: soxY (THMIRHAT_06970); sulfur-oxidizing protein SoxZ: THMIRHAT_06960; S-disulfanyl-L-cysteine oxidoreductase SoxD: THMIRHAT_20850.
  Hydrogen sulfide => Sulfur. Hydrogen sulfide + 2 Ferricytochrome c <=> Sulfur + 2 Ferrocytochrome c + 2 H+ (R09499, EC 1.8.2.3). Catalysed by sulfide dehydrogenase [flavocytochrome c] flavoprotein chain: fccB-2_1 (THMIRHAT_07270), fccB-2_2 (THMIRHAT_11110), fccB-2_3 (THMIRHAT_19250); cytochrome subunit of sulfide dehydrogenase: THMIRHAT_07280, THMIRHAT_19260.

Name of this pathway: Sulfur cycle - Thiosulfativibrio zosterae
KEGG pathway tzo01320
Class: Pathway map

## Modules complete in this genome
  Sulfur oxidation, SOX system, thiosulfate => sulfate (M00595)
  Sulfide oxidation, sulfide => sulfur (M00985)
